Pathway: Protein processing in endoplasmic reticulum - Nostoc sp. PCC 7107
KEGG pathway nos04141
Organism: Nostoc sp. PCC 7107 (Prokaryotes > Bacteria > Cyanobacteriota > Nostoc)
Derived from the reference map by orthology, which does not show that the pathway is active here.
Class: Genetic Information Processing > Folding, sorting and degradation

The endoplasmic reticulum (ER) is a subcellular organelle where proteins are folded with the help of lumenal chaperones. Newly synthesized peptides enter the ER via the sec61 pore and are glycosylated. Correctly folded proteins are packaged into transport vesicles that shuttle them to the Golgi complex. Misfolded proteins are retained within the ER lumen in complex with molecular chaperones. Proteins that are terminally misfolded bind to BiP and are directed toward degradation through the proteasome in a process called ER-associated degradation (ERAD). Accumulation of misfolded proteins in the ER causes ER stress and activates a signaling pathway called the unfolded protein response (UPR). In certain severe situations, however, the protective mechanisms activated by the UPR are not sufficient to restore normal ER function and cells die by apoptosis.

Genes:
- Nos7107_0051: ATP-binding region ATPase domain protein [K04079]
- Nos7107_5069: heat shock protein Hsp20 [K13993]
